One subsystem of E. coli iJR904 (bioasp/meneco-pp), a genome-scale metabolic model of an organism or community that the file does not name: 12 reactions.
The model file names no subsystems; reactions are grouped by the subsystem or pathway that their identifiers have in BiGG, VMH, KEGG or MetaCyc, so a group may be only a fragment of its pathway.

1. Aconitate hydratase, EC 4.2.1.3
   Citrate <-> Isocitrate  (cytosol)

2. Isocitrate dehydrogenase (NADP), EC 1.1.1.42
   Isocitrate + NADP+ <-> CO2 + 2-Oxoglutarate + NADPH  (cytosol)

3. Citrate lyase, EC 4.1.3.6
   Citrate -> Acetate + Oxaloacetate  (cytosol)

4. Citrate synthase, EC 2.3.3.1, 2.3.3.16, 2.3.3.3
   Acetyl-CoA + H2O + Oxaloacetate -> H+ + Citrate + CoA  (cytosol)

5. Malate dehydrogenase, EC 1.1.1.299, 1.1.1.37
   mal-L + NAD+ <-> H+ + Oxaloacetate + NADH  (cytosol)

6. Fumarate reductase
   Fumarate + Menaquinol 8 -> Succinate + Menaquinone 8  (cytosol)

7. Malate dehydrogenase (menaquinone 8 as acceptor)
   mal-L + Menaquinone 8 -> Menaquinol 8 + Oxaloacetate  (cytosol)

8. SUCD1i
   FAD + Succinate -> FADH2 + Fumarate  (cytosol)

9. Fumarate reductase, EC 1.3.99.1
   2-Demethylmenaquinol 8 + Fumarate -> Succinate + 2-Demethylmenaquinone 8  (cytosol)

10. Succinyl-CoA synthetase (ADP-forming), EC 6.2.1.5
   ATP C10H12N5O13P3 + CoA + Succinate <-> ADP C10H12N5O10P2 + Succinyl-CoA + Phosphate  (cytosol)

11. Fumarase, EC 4.2.1.2
   Fumarate + H2O <-> mal-L  (cytosol)

12. Malate dehydrogenase (ubiquinone 8 as acceptor)
   mal-L + Ubiquinone-8 -> Ubiquinol-8 + Oxaloacetate  (cytosol)

Subsystem: Citric Acid Cycle